Lactobacillus paracasei subsp. paracasei Lpp41 (Tjmoutinho/Lactobacillus): Reactions with no subsystem (part 2 of 2)
Organism: Lacticaseibacillus paracasei subsp. paracasei Lpp41
279 reactions and 203 genes.

reaction | equation | compartment | EC | gene rule | PMID
rxn10317_c: myristoyl-lipoteichoic acid synthesis (n=24), unlinked, D-alanine substituted | 24 ATP + 24 D-Alanine + Myristoyllipoteichoic acid (n=24), linked, unsubstituted => 24 PPi + 24 AMP + 50 H+ + Myristoyllipoteichoic acid (n=24), linked, D-alanine substituted | cytosol | - | 1256208_._3_._peg_._2778 | -
rxn08296_c: diacylglycerol kinase (n-C14:1) | ATP + 1,2-Diacyl-sn-glycerol ditetradec-7-enoyl <=> ADP + 1,2-ditetradec-7-enoyl-sn-glycerol 3-phosphate | cytosol | 2.7.1.107 | 1256208_._3_._peg_._400 | -
rxn08308_c: CDP-diacylglycerol synthetase (n-C14:1) | CTP + 1,2-ditetradec-7-enoyl-sn-glycerol 3-phosphate <=> PPi + H+ + CDP-1,2-ditetradec-7-enoylglycerol | cytosol | 2.7.7.41 | 1256208_._3_._peg_._1669 | -
rxn05733_c: O3-acetyl-L-serine:thiosulfate 2-amino-2-carboxyethyltransferase (reducing, L-cysteine-forming) | H2S2O3 + O-Acetyl-L-serine + trdrd => Acetate + H+ + Sulfite + L-Cysteine + trdox | cytosol | 2.5.1.47, 2.5.1.49 | 1256208_._3_._peg_._2113 | -
rxn00265_c: citrate oxaloacetate-lyase (forming acetate from the pro-S carboxymethyl group of citrate) | Citrate <=> Acetate + Oxaloacetate | cytosol | 4.1.3.6 | 1256208_._3_._peg_._1359 or 1256208_._3_._peg_._815 or 1256208_._3_._peg_._1360 | -
rxn02687_c: rxn02687 | NAD + (R)-Mandelate <=> NADH + H+ + Benzoylformate | cytosol | 1.1.1.379, 1.2.1.- | 1256208_._3_._peg_._2187 | -
rxn05413_c: 4-methyl-pentanoyl-ACP:malonyl-[acyl-carrier-protein] C-acyltransferase (decarboxylating) | Malonyl-acyl-carrierprotein- + 4-methyl-pentanoyl-ACP => CO2 + ACP + 6-methyl-3-oxo-heptanoyl-ACP | cytosol | 2.3.1.0 | 1256208_._3_._peg_._1918 and 1256208_._3_._peg_._2457 | -
rxn02703_c: ATP:sedoheptulose 1-phosphotransferase | ATP + Volemulose <=> ADP + Sedoheptulose 1-phosphate | cytosol | 2.7.1.3 | 1256208_._3_._peg_._571 | -
rxn08521_c: reduced-riboflavin:NAD+ oxidoreductase | NADH + 2 H+ + Riboflavin <=> NAD + Reduced riboflavin | cytosol | 1.5.1.30, 1.5.1.41 | 1256208_._3_._peg_._2446 | -
rxn02113_c: 2-Acetolactate carboxy-lyase | H+ + ALCTT => CO2 + ACTN | cytosol | 4.1.1.5 | 1256208_._3_._peg_._447 | -
rxn10060_c: NAD kinase (dTTP) | NAD + TTP <=> NADP + H+ + dTDP | cytosol | 2.7.1.23 | 1256208_._3_._peg_._2748 | -
rxn12638_c: methionyl aminopeptidase | H2O + gly-pro-L => Glycine + L-Proline | cytosol | - | 1256208_._3_._peg_._561 or 1256208_._3_._peg_._2262 | -
rxn08792_c: lactate oxidation | L-Lactate + Ubiquinone-8 => Pyruvate + Ubiquinol-8 | cytosol | 1.1.2.3 | 1256208_._3_._peg_._1118 or 1256208_._3_._peg_._1119 or 1256208_._3_._peg_._302 or 1256208_._3_._peg_._650 or 1256208_._3_._peg_._920 | -
rxn02185_c: 2-Acetolactate pyruvate-lyase (carboxylating) | TPP + ALCTT <=> Pyruvate + 2-Hydroxyethyl-ThPP | cytosol | 2.2.1.6 | 1256208_._3_._peg_._448 | -
rxn05417_c: 6-methyl-heptanoyl-ACP:malonyl-[acyl-carrier-protein] C-acyltransferase (decarboxylating) | Malonyl-acyl-carrierprotein- + 6-methyl-heptanoyl-ACP => CO2 + ACP + 8-methyl-3-oxo-nonanoyl-ACP | cytosol | 2.3.1.0 | 1256208_._3_._peg_._1918 and 1256208_._3_._peg_._2457 | -
rxn01804_c: Citramalyl-CoA hydro-lyase | Citramalyl-CoA <=> H2O + Itaconyl-CoA | cytosol | 4.2.1.56 | 1256208_._3_._peg_._2499 | -
rxn10256_c: isopentadecanoyl-Diacylglycerol kinase | ATP + 1,2-Diisopentadecanoyl-sn-glycerol <=> ADP + 1,2-diisopentadecanoyl-sn-glycerol 3-phosphate | cytosol | 2.7.1.107 | 1256208_._3_._peg_._400 | -
rxn10223_c: isopentadecanoyl-phosphatidate cytidylyltransferase | CTP + 1,2-diisopentadecanoyl-sn-glycerol 3-phosphate <=> PPi + H+ + CDP-1,2-diisopentadecanoylglycerol | cytosol | 2.7.7.41 | 1256208_._3_._peg_._1669 | -
rxn03848_c: Biuret amidohydrolase | H2O + H+ + Biuret <=> CO2 + NH3 + Urea | cytosol | 3.5.1.84 | 1256208_._3_._peg_._1206 | -
rxn00798_c: D-ribose aldose-ketose-isomerase | D-Ribose <=> D-Ribulose | cytosol | 5.3.1.20 | 1256208_._3_._peg_._2634 | -
rxn08300_c: diacylglycerol kinase (n-C18:1) | ATP + 1,2-Diacyl-sn-glycerol dioctadec-11-enoyl <=> ADP + 1,2-dioctadec-11-enoyl-sn-glycerol 3-phosphate | cytosol | 2.7.1.107 | 1256208_._3_._peg_._400 | -
rxn08312_c: CDP-diacylglycerol synthetase (n-C18:1) | CTP + 1,2-dioctadec-11-enoyl-sn-glycerol 3-phosphate <=> PPi + H+ + CDP-1,2-dioctadec-11-enoylglycerol | cytosol | 2.7.7.41 | 1256208_._3_._peg_._1669 | -
rxn08297_c: diacylglycerol kinase (n-C16:0) | ATP + 1,2-Diacyl-sn-glycerol dihexadecanoyl <=> ADP + 1,2-dihexadecanoyl-sn-glycerol 3-phosphate | cytosol | 2.7.1.107 | 1256208_._3_._peg_._400 | -
rxn08309_c: CDP-diacylglycerol synthetase (n-C16:0) | CTP + 1,2-dihexadecanoyl-sn-glycerol 3-phosphate <=> PPi + H+ + CDP-1,2-dihexadecanoylglycerol | cytosol | 2.7.7.41 | 1256208_._3_._peg_._1669 | -
rxn10322_c: isopentadecanoyl-lipoteichoic acid synthesis (n=24), unlinked, D-alanine substituted | 24 ATP + 24 D-Alanine + Isopentadecanoyllipoteichoic acid (n=24), linked, unsubstituted => 24 PPi + 24 AMP + 48 H+ + Isopentadecanoyllipoteichoic acid (n=24), linked, D-alanine substituted | cytosol | - | 1256208_._3_._peg_._2778 | -
rxn03406_c: Undecaprenyl-diphospho-N-acetylmuramoyl-(N-acetylglucosamine)- | ATP + NH3 + Undecaprenyl-diphospho-N-acetylmuramoyl-(N-acetylglucosamine)-L-alanyl-D-glutamyl-L-lysyl-D-alanyl-D-alanine => ADP + Phosphate + H+ + Undecaprenyl-diphospho-N-acetylmuramoyl-(N-acetylglucosamine)-L-alanyl-D-glutaminyl-L-lysyl-D-alanyl-D-alanine | cytosol | 6.3.1.2 | 1256208_._3_._peg_._703 | -
rxn09562_c: guanylate kinase (GMP:dATP) | H+ + dATP + GMP <=> GDP + dADP | cytosol | - | 1256208_._3_._peg_._1981 | -
rxn03282_c: rxn03282 | NAD + 5beta-Cholestane-3alpha,7alpha,26-triol <=> NADH + H+ + 3alpha,7alpha-Dihydroxy-5beta-cholestan-26-al | cytosol | 1.1.1.1 | 1256208_._3_._peg_._1282 or 1256208_._3_._peg_._1731 or 1256208_._3_._peg_._773 | -
rxn01259_c: Isomaltose 6-alpha-D-glucanohydrolase | H2O + Brachiose => 2 D-Glucose | cytosol | 3.2.1.10 | 1256208_._3_._peg_._2214 | -
rxn13784_c: RNA transcription | => RNA transcription | cytosol | - | (1256208_._3_._peg_._2078 or 1256208_._3_._peg_._2079) and 1256208_._3_._peg_._1136 and 1256208_._3_._peg_._1897 and 1256208_._3_._peg_._224 and 1256208_._3_._peg_._2627 and 1256208_._3_._peg_._581 and 1256208_._3_._peg_._674 and 1256208_._3_._peg_._712 and 1256208_._3_._peg_._806 | -
rxn02584_c: N-Methylhexanamide amidohydrolase | H2O + N-Methylhexanamide <=> Methanamine + Hexanoate | cytosol | 3.5.1.39 | 1256208_._3_._peg_._1853 | -
rxn02379_c: alpha-D-Hexose 1-phosphate 1,6-phosphomutase | alpha-D-Hexose 1-phosphate <=> alpha-D-Hexose 6-phosphate | cytosol | 5.4.2.2 | 1256208_._3_._peg_._2200 | -
rxn01133_c: Acetyl-CoA:maltose O-acetyltransferase | Acetyl-CoA + Maltose => CoA + Acetyl-maltose | cytosol | 2.3.1.79 | 1256208_._3_._peg_._1369 | -
rxn10321_c: isotetradecanoyl-lipoteichoic acid synthesis (n=24), unlinked, D-alanine substituted | 24 ATP + 24 D-Alanine + Isotetradecanoyllipoteichoic acid (n=24), linked, unsubstituted => 24 PPi + 24 AMP + 48 H+ + Isotetradecanoyllipoteichoic acid (n=24), linked, D-alanine substituted | cytosol | - | 1256208_._3_._peg_._2778 | -
rxn12643_c: aminopeptidase | H2O + Ala-Leu => L-Alanine + L-Leucine | cytosol | 3.4.13.18 | 1256208_._3_._peg_._561 or 1256208_._3_._peg_._2262 | -
rxn05872_c: Secondary_alcohol:NAD+ oxidoreductase | NAD + Secondary alcohol <=> NADH + H+ + Ketone | cytosol | 1.1.1.1 | 1256208_._3_._peg_._1282 or 1256208_._3_._peg_._1731 or 1256208_._3_._peg_._773 | -
rxn10299_c: myristoyl-lipoteichoic acid synthesis (n=24), linked, glucose substituted | 24 UDP-glucose + Myristoyllipoteichoic acid (n=24), linked, unsubstituted <=> 24 UDP + Myristoyllipoteichoic acid (n=24), linked, glucose substituted | cytosol | 2.4.1.52 | 1256208_._3_._peg_._1016 or 1256208_._3_._peg_._1017 | -
rxn13782_c: Protein biosynthesis | => Protein biosynthesis | cytosol | - | (1256208_._3_._peg_._1143 or 1256208_._3_._peg_._1144) and (1256208_._3_._peg_._1584 or 1256208_._3_._peg_._2095) and (1256208_._3_._peg_._175 or 1256208_._3_._peg_._828) and (1256208_._3_._peg_._2640 or 1256208_._3_._peg_._386) and 1256208_._3_._peg_._1069 and 1256208_._3_._peg_._1149 and 1256208_._3_._peg_._1150 and 1256208_._3_._peg_._1190 and 1256208_._3_._peg_._126 and 1256208_._3_._peg_._1342 and 1256208_._3_._peg_._1458 and 1256208_._3_._peg_._1472 and 1256208_._3_._peg_._1495 and 1256208_._3_._peg_._1651 and 1256208_._3_._peg_._1665 and 1256208_._3_._peg_._1667 and 1256208_._3_._peg_._167 and 1256208_._3_._peg_._168 and 1256208_._3_._peg_._169 and 1256208_._3_._peg_._1699 and 1256208_._3_._peg_._170 and 1256208_._3_._peg_._171 and 1256208_._3_._peg_._172 and 1256208_._3_._peg_._1727 and 1256208_._3_._peg_._173 and 1256208_._3_._peg_._174 and 1256208_._3_._peg_._1773 and 1256208_._3_._peg_._1774 and 1256208_._3_._peg_._1775 and 1256208_._3_._peg_._1776 and 1256208_._3_._peg_._1777 and 1256208_._3_._peg_._1778 and 1256208_._3_._peg_._1779 and 1256208_._3_._peg_._1780 and 1256208_._3_._peg_._1781 and 1256208_._3_._peg_._1848 and 1256208_._3_._peg_._2064 and 1256208_._3_._peg_._2246 and 1256208_._3_._peg_._2247 and 1256208_._3_._peg_._2263 and 1256208_._3_._peg_._2265 and 1256208_._3_._peg_._2271 and 1256208_._3_._peg_._2328 and 1256208_._3_._peg_._2414 and 1256208_._3_._peg_._2417 and 1256208_._3_._peg_._2511 and 1256208_._3_._peg_._2512 and 1256208_._3_._peg_._2535 and 1256208_._3_._peg_._2669 and 1256208_._3_._peg_._2721 and 1256208_._3_._peg_._2722 and 1256208_._3_._peg_._2739 and 1256208_._3_._peg_._2755 and 1256208_._3_._peg_._2804 and 1256208_._3_._peg_._305 and 1256208_._3_._peg_._430 and 1256208_._3_._peg_._439 and 1256208_._3_._peg_._459 and 1256208_._3_._peg_._465 and 1256208_._3_._peg_._588 and 1256208_._3_._peg_._672 and 1256208_._3_._peg_._673 and 1256208_._3_._peg_._675 and 1256208_._3_._peg_._733 and 1256208_._3_._peg_._799 and 1256208_._3_._peg_._800 and 1256208_._3_._peg_._805 | -
rxn00546_c: D-Mannitol-1-phosphate:NAD+ 5-oxidoreductase | NAD + D-mannitol-1-phosphate <=> NADH + H+ + D-fructose-6-phosphate | cytosol | 1.1.1.17 | 1256208_._3_._peg_._1470 or 1256208_._3_._peg_._1470 | -
rxn00557_c: ITP:D-fructose-6-phosphate 1-phosphotransferase | ITP + D-fructose-6-phosphate <=> H+ + IDP + D-fructose-1,6-bisphosphate | cytosol | 2.7.1.11 | 1256208_._3_._peg_._1526 | -
rxn00556_c: UTP:D-fructose-6-phosphate 1-phosphotransferase | UTP + D-fructose-6-phosphate <=> UDP + H+ + D-fructose-1,6-bisphosphate | cytosol | 2.7.1.11 | 1256208_._3_._peg_._1526 | -
rxn00554_c: CTP:D-fructose-6-phosphate 1-phosphotransferase | CTP + D-fructose-6-phosphate <=> H+ + CDP + D-fructose-1,6-bisphosphate | cytosol | 2.7.1.11 | 1256208_._3_._peg_._1526 | -
rxn00559_c: D-mannose-6-phosphate aldose-ketose-isomerase | D-mannose-6-phosphate <=> D-fructose-6-phosphate | cytosol | 5.3.1.8 | 1256208_._3_._peg_._2670 | -
rxn05429_c: 12-methyl-tridecanoyl-ACP:malonyl-[acyl-carrier-protein] C-acyltransferase (decarboxylating) | Malonyl-acyl-carrierprotein- + 12-methyl-tridecanoyl-ACP => CO2 + ACP + 14-methyl-3-oxo-pentadecanoyl-ACP | cytosol | 2.3.1.0 | 1256208_._3_._peg_._1918 and 1256208_._3_._peg_._2457 | -
rxn06752_c: rxn06752 | H2O + GM2 <=> Neu5Ac + GA2 | cytosol | 3.2.1.18 | 1256208_._3_._peg_._1351 or 1256208_._3_._peg_._1746 | -
rxn06394_c: rxn06394 | Neu5Ac + LacCer <=> H2O + GM3 | cytosol | 3.2.1.18 | 1256208_._3_._peg_._1351 or 1256208_._3_._peg_._1746 | -
rxn03467_c: rxn03467 | H2O + GT1b <=> Neu5Ac + GD1b | cytosol | 3.2.1.18 | 1256208_._3_._peg_._1351 or 1256208_._3_._peg_._1746 | -
rxn06760_c: rxn06760 | Neu5Ac + GM1 <=> H2O + GD1a | cytosol | 3.2.1.18 | 1256208_._3_._peg_._1351 or 1256208_._3_._peg_._1746 | -
rxn03185_c: rxn03185 | CMP-N-acetylneuraminate + GD1a <=> CMP + H+ + GT1b | cytosol | 2.4.99.8 | 1256208_._3_._peg_._2449 | -
rxn06759_c: rxn06759 | CMP-N-acetylneuraminate + GM1 <=> CMP + H+ + GD1b | cytosol | 2.4.99.8 | 1256208_._3_._peg_._2449 | -
rxn10258_c: isohexadecanoyl-Diacylglycerol kinase | ATP + 1,2-Diisohexadecanoyl-sn-glycerol <=> ADP + 1,2-diisohexadecanoyl-sn-glycerol 3-phosphate | cytosol | 2.7.1.107 | 1256208_._3_._peg_._400 | -
rxn10225_c: isohexadecanoyl-phosphatidate cytidylyltransferase | CTP + 1,2-diisohexadecanoyl-sn-glycerol 3-phosphate <=> PPi + H+ + CDP-1,2-diisohexadecanoylglycerol | cytosol | 2.7.7.41 | 1256208_._3_._peg_._1669 | -
rxn10316_c: palmitoyl-lipoteichoic acid synthesis (n=24), unlinked, D-alanine substituted | 24 ATP + 24 D-Alanine + Palmitoyllipoteichoic acid (n=24), linked, unsubstituted => 24 PPi + 24 AMP + 48 H+ + Palmitoyllipoteichoic acid (n=24), linked, D-alanine substituted | cytosol | - | 1256208_._3_._peg_._2778 | -
rxn10324_c: isohexadecanoyl-lipoteichoic acid synthesis (n=24), unlinked, D-alanine substituted | 24 ATP + 24 D-Alanine + Isohexadecanoyllipoteichoic acid (n=24), linked, unsubstituted => 24 PPi + 24 AMP + 48 H+ + Isohexadecanoyllipoteichoic acid (n=24), linked, D-alanine substituted | cytosol | - | 1256208_._3_._peg_._2778 | -
rxn09989_c: Maltodextrin glucosidase (dextrin) | 5 H2O + Dextrin => 6 D-Glucose | cytosol | - | 1256208_._3_._peg_._2214 | -
rxn10305_c: anteisopentadecanoyl-lipoteichoic acid synthesis (n=24), linked, glucose substituted | 24 UDP-glucose + Anteisopentadecanoyllipoteichoic acid (n=24), linked, unsubstituted <=> 24 UDP + Anteisopentadecanoyllipoteichoic acid (n=24), linked, glucose substituted | cytosol | 2.4.1.52 | 1256208_._3_._peg_._1016 or 1256208_._3_._peg_._1017 | -
rxn02737_c: UDPglucosamine 4-epimerase | UDP-glucosamine <=> UDP-galactosamine | cytosol | 5.1.3.16 | 1256208_._3_._peg_._1007 or 1256208_._3_._peg_._2052 | -
rxn08025_c: Arbutin 6-phosphate glucohydrolase | H2O + Arbutin-6P <=> D-glucose-6-phosphate + Quinol | cytosol | 3.2.1.86 | 1256208_._3_._peg_._1635 or 1256208_._3_._peg_._1636 or 1256208_._3_._peg_._1708 | -
rxn09992_c: 6-phospho-beta-glucosidase | H2O + Salicin-6P => D-glucose-6-phosphate + Saligenin | cytosol | - | 1256208_._3_._peg_._1635 or 1256208_._3_._peg_._1636 or 1256208_._3_._peg_._1708 | -
rxn01754_c: ATP:erythritol 4-phosphotransferase | ATP + Phycite <=> ADP + D-Erythritol 4-phosphate | cytosol | 2.7.1.27 | 1256208_._3_._peg_._2301 or 1256208_._3_._peg_._314 | -
rxn05460_c: 3-Oxooctodecanoyl-ACP:malonyl-[acyl-carrier-protein] C-acyltransferase (decarboxylating) | hexadecanoyl-acp + Malonyl-acyl-carrierprotein- => CO2 + ACP + 3-Oxooctodecanoyl-ACP | cytosol | 2.3.1.0 | 1256208_._3_._peg_._1918 and 1256208_._3_._peg_._2457 | -
rxn04132_c: rxn04132 | H2O + 5-Hydroxyisourate => CO2 + H+ + (R)-Allantoin | cytosol | - | - | -
rxn08793_c: L-Lactate dehydrogenase (menaquinone) | L-Lactate + Menaquinone 8 => Pyruvate + Menaquinol 8 | cytosol | 1.1.2.3 | 1256208_._3_._peg_._1118 or 1256208_._3_._peg_._1119 or 1256208_._3_._peg_._302 or 1256208_._3_._peg_._650 or 1256208_._3_._peg_._920 | -
rxn02576_c: ATP:viomycin O-phosphotransferase | ATP + Viomycin <=> ADP + H+ + O-Phosphoviomycin | cytosol | 2.7.1.103 | 1256208_._3_._peg_._400 | -
rxn10257_c: anteisopentadecanoyl-Diacylglycerol kinase | ATP + 1,2-Dianteisopentadecanoyl-sn-glycerol <=> ADP + 1,2-dianteisopentadecanoyl-sn-glycerol 3-phosphate | cytosol | 2.7.1.107 | 1256208_._3_._peg_._400 | -
rxn10224_c: anteisopentadecanoyl-phosphatidate cytidylyltransferase | CTP + 1,2-dianteisopentadecanoyl-sn-glycerol 3-phosphate <=> PPi + H+ + CDP-1,2-dianteisopentadecanoylglycerol | cytosol | 2.7.7.41 | 1256208_._3_._peg_._1669 | -
rxn10323_c: anteisopentadecanoyl-lipoteichoic acid synthesis (n=24), unlinked, D-alanine substituted | 24 ATP + 24 D-Alanine + Anteisopentadecanoyllipoteichoic acid (n=24), linked, unsubstituted => 24 PPi + 24 AMP + 47 H+ + Anteisopentadecanoyllipoteichoic acid (n=24), linked, D-alanine substituted | cytosol | - | 1256208_._3_._peg_._2778 | -
rxn06197_c: ATP:protein-L-histidine N(pi)-phosphotransferase | ATP + Protein histidine <=> ADP + H+ + Protein N-pros-phosphohistidine | cytosol | 2.7.13.1 | 1256208_._3_._peg_._1320 or 1256208_._3_._peg_._2258 | -
rxn03380_c: L-Serine hydro-lyase (adding homocysteine) | L-Serine + Selenohomocysteine <=> H2O + Selenocystathionine | cytosol | 4.2.1.22 | 1256208_._3_._peg_._1 | -
rxn10303_c: isotetradecanoyl-lipoteichoic acid synthesis (n=24), linked, glucose substituted | 24 UDP-glucose + Isotetradecanoyllipoteichoic acid (n=24), linked, unsubstituted <=> 24 UDP + Isotetradecanoyllipoteichoic acid (n=24), linked, glucose substituted | cytosol | 2.4.1.52 | 1256208_._3_._peg_._1016 or 1256208_._3_._peg_._1017 | -
rxn06750_c: rxn06750 | CMP-N-acetylneuraminate + GM2 <=> CMP + H+ + GD2 | cytosol | 2.4.99.8 | 1256208_._3_._peg_._2449 | -
rxn03892_c: PPTT | Isopentenyldiphosphate + pendp => PPi + H+ + all-trans-Hexaprenyl diphosphate | cytosol | 2.5.1.-, 2.5.1.33 | (1256208_._3_._peg_._1319 or 1256208_._3_._peg_._1347 or 1256208_._3_._peg_._1348) or 1256208_._3_._peg_._1349 | -
rxn03891_c: trans-hexaprenyltranstransferase | Isopentenyldiphosphate + all-trans-Hexaprenyl diphosphate => PPi + H+ + all-trans-Heptaprenyl diphosphate | cytosol | 2.5.1.-, 2.5.1.30 | (1256208_._3_._peg_._1319 or 1256208_._3_._peg_._1347 or 1256208_._3_._peg_._1348) and 1256208_._3_._peg_._1349 | -
rxn12008_c: rxn12008 | Isopentenyldiphosphate + all-trans-Heptaprenyl diphosphate => PPi + H+ + Farnesylfarnesylgeraniol | cytosol | 2.5.1.- | - | -
rxn06870_c: [Protein]-L-serine epimerase | Protein serine <=> [Protein]-D-serine | cytosol | 5.1.1.16 | 1256208_._3_._peg_._1305 | -
rxn06728_c: CMP-N-acetylneuraminate:alpha-N-acetylneuraminyl-2,3-beta-D-galactoside alpha-2,8-N-acetylneuraminyltransferase | CMP-N-acetylneuraminate + alpha-N-Acetylneuraminyl-2,3-beta-D-galactosyl-R <=> CMP + H+ + alpha-N-Acetylneuraminyl-2,8-alpha-N-acetylneuraminyl-2,3-beta-D- galactosyl-R | cytosol | 2.4.99.8 | 1256208_._3_._peg_._2449 | -
rxn03002_c: S-Methyl-3-phospho-1-thio-D-glycerate phosphohydrolase | H2O + S-Methyl-3-phospho-1-thio-D-glycerate <=> Phosphate + H+ + S-Methyl-1-thio-D-glycerate | cytosol | 3.1.3.14 | 1256208_._3_._peg_._1939 | -
rxn10306_c: isohexadecanoyl-lipoteichoic acid synthesis (n=24), linked, glucose substituted | 24 UDP-glucose + Isohexadecanoyllipoteichoic acid (n=24), linked, unsubstituted <=> 24 UDP + Isohexadecanoyllipoteichoic acid (n=24), linked, glucose substituted | cytosol | 2.4.1.52 | 1256208_._3_._peg_._1016 or 1256208_._3_._peg_._1017 | -
rxn02391_c: Lysolecithin 2,3-acylmutase | 3-Lysolecithin <=> 2-Lysolecithin | cytosol | 5.4.1.1 | 1256208_._3_._peg_._1581 or 1256208_._3_._peg_._948 | -
rxn01241_c: Dihydrolipoamide:NAD+ oxidoreductase | NAD + Dihydrolipoamide <=> NADH + H+ + Lipoamide | cytosol | 1.8.1.4 | 1256208_._3_._peg_._184 or 1256208_._3_._peg_._1117 | -
rxn01243_c: 2-oxoglutarate:[dihydrolipoyllysine-residue succinyltransferase]-lipoyllysine 2-oxidoreductase (decarboxylating, acceptor-succinylating) | 2-Oxoglutarate + H+ + Lipoamide <=> CO2 + S-Succinyldihydrolipoamide | cytosol | 1.2.4.2 | 1256208_._3_._peg_._411 | -
rxn08294_c: diacylglycerol kinase (n-C12:0) | ATP + 1,2-Diacyl-sn-glycerol didodecanoyl <=> ADP + 1,2-didodecanoyl-sn-glycerol 3-phosphate | cytosol | 2.7.1.107 | 1256208_._3_._peg_._400 | -
rxn08306_c: CDP-diacylglycerol synthetase (n-C12:0) | CTP + 1,2-didodecanoyl-sn-glycerol 3-phosphate <=> PPi + H+ + CDP-1,2-didodecanoylglycerol | cytosol | 2.7.7.41 | 1256208_._3_._peg_._1669 | -
rxn00608_c: 6-phospho-beta-D-glucosyl-(1->4)-D-glucose 6-phosphoglucohydrolase | H2O + cellobiose 6-phoshate => D-Glucose + D-glucose-6-phosphate | cytosol | 3.2.1.86 | (1256208_._3_._peg_._1635 or 1256208_._3_._peg_._1636 or 1256208_._3_._peg_._1708) or (1256208_._3_._peg_._1635 or 1256208_._3_._peg_._1636 or 1256208_._3_._peg_._1708) | -
rxn03409_c: Undecaprenyl-diphospho-N-acetylmuramoyl-(N-acetylglucosamine)- | ATP + NH3 + Undecaprenyl-diphospho-N-acetylmuramoyl--N-acetylglucosamine-L-ala-D-glu-meso-2-6-diaminopimeloyl-D-ala-D-ala => ADP + Phosphate + H+ + Undecaprenyl-diphospho-N-acetylmuramoyl-(N-acetylglucosamine)-L-alanyl-D-glutaminyl-meso-2,6-diaminopimeloyl-D-alanyl-D-alanine | cytosol | 6.3.1.2 | 1256208_._3_._peg_._703 | -
rxn10052_c: adenylate kinase (Inorganic triphosphate) | AMP + Triphosphate <=> ADP + PPi | cytosol | - | 1256208_._3_._peg_._670 | -
rxn04133_c: rxn04133 | H2O + 5-Hydroxyisourate => CO2 + H+ + Allantoin | cytosol | - | - | -
rxn05421_c: 8-methyl-nonanoyl-ACP:malonyl-[acyl-carrier-protein] C-acyltransferase (decarboxylating) | Malonyl-acyl-carrierprotein- + 8-methyl-nonanoyl-ACP => CO2 + ACP + 10-methyl-3-oxo-undecanoyl-ACP | cytosol | 2.3.1.0 | 1256208_._3_._peg_._1918 and 1256208_._3_._peg_._2457 | -
rxn09296_c: hydrogen peroxide reductase (thioredoxin) | H2O2 + trdrd => 2 H2O + trdox | cytosol | 1.11.1.- | Thioredoxin or Thioredoxin | -
rxn10255_c: isotetradecanoyl-Diacylglycerol kinase | ATP + 1,2-Diisotetradecanoyl-sn-glycerol <=> ADP + 1,2-diisotetradecanoyl-sn-glycerol 3-phosphate | cytosol | 2.7.1.107 | 1256208_._3_._peg_._400 | -
rxn10222_c: isotetradecanoyl-phosphatidate cytidylyltransferase | CTP + 1,2-diisotetradecanoyl-sn-glycerol 3-phosphate <=> PPi + H+ + CDP-1,2-diisotetradecanoylglycerol | cytosol | 2.7.7.41 | 1256208_._3_._peg_._1669 | -
rxn06517_c: S-Alkyl-L-cysteine S-oxide alkyl-sulfenate-lyase | S-Alkyl-L-cysteine S-oxide <=> Dehydroalanine + Alkyl sulfenate | cytosol | 4.4.1.4 | 1256208_._3_._peg_._1014 | -
rxn08295_c: diacylglycerol kinase (n-C14:0) | ATP + 1,2-Diacyl-sn-glycerol ditetradecanoyl <=> ADP + 1,2-ditetradecanoyl-sn-glycerol 3-phosphate | cytosol | 2.7.1.107 | 1256208_._3_._peg_._400 | -
rxn08307_c: CDP-diacylglycerol synthetase (n-C14:0) | CTP + 1,2-ditetradecanoyl-sn-glycerol 3-phosphate <=> PPi + H+ + CDP-1,2-ditetradecanoylglycerol | cytosol | 2.7.7.41 | 1256208_._3_._peg_._1669 | -
rxn00905_c: 2-dehydropantoate formaldehyde-lyase (3-methyl-2-oxobutanoate-forming) | 2-Dehydropantoate <=> Formaldehyde + 3-Methyl-2-oxobutanoate | cytosol | 2.1.2.11, 4.1.2.12 | 1256208_._3_._peg_._845 | -
rxn03618_c: formaldehyde:NAD+ oxidoreductase (mycothiol-formylating) | NAD + Formaldehyde + Mycothiol <=> NADH + H+ + S-Formylmycothiol | cytosol | 1.2.1.-, 1.2.1.66 | 1256208_._3_._peg_._2187 | -
rxn05425_c: 10-methyl-undecanoyl-ACP:malonyl-[acyl-carrier-protein] C-acyltransferase (decarboxylating) | Malonyl-acyl-carrierprotein- + 10-methyl-undecanoyl-ACP => CO2 + ACP + 12-methyl-3-oxo-tridecanoyl-ACP | cytosol | 2.3.1.0 | 1256208_._3_._peg_._1918 and 1256208_._3_._peg_._2457 | -
rxn08298_c: diacylglycerol kinase (n-C16:1) | ATP + 1,2-Diacyl-sn-glycerol dihexadec-9-enoyl <=> ADP + 1,2-dihexadec-9-enoyl-sn-glycerol 3-phosphate | cytosol | 2.7.1.107 | 1256208_._3_._peg_._400 | -
rxn08310_c: CDP-diacylglycerol synthetase (n-C16:1) | CTP + 1,2-dihexadec-9-enoyl-sn-glycerol 3-phosphate <=> PPi + H+ + CDP-1,2-dihexadec-9-enoylglycerol | cytosol | 2.7.7.41 | 1256208_._3_._peg_._1669 | -
rxn10282_c: stearoyl-UDP-glucosyltransferase (monoglucosyl) | UDP-glucose + 1,2-Diacyl-sn-glycerol dioctadecanoyl => UDP + Monoglucosyl-1,2 distearoylglycerol | cytosol | - | - | -
rxn10273_c: stearoyl-UDP-glucosyltransferase (diglucosyl) | UDP-glucose + Monoglucosyl-1,2 distearoylglycerol => UDP + Diglucosyl-1,2 distearoylglycerol | cytosol | - | - | -
rxn10291_c: stearoyl-lipoteichoic acid synthesis (n=24), linked, unsubstituted | 24 CDPglycerol + Diglucosyl-1,2 distearoylglycerol => 24 CMP + 24 H+ + Stearoyllipoteichoic acid (n=24), linked, unsubstituted | cytosol | 2.7.8.12 | - | -
rxn10300_c: stearoyl-lipoteichoic acid synthesis (n=24), linked, glucose substituted | 24 UDP-glucose + Stearoyllipoteichoic acid (n=24), linked, unsubstituted <=> 24 UDP + Stearoyllipoteichoic acid (n=24), linked, glucose substituted | cytosol | 2.4.1.52 | 1256208_._3_._peg_._1016 or 1256208_._3_._peg_._1017 | -
rxn10318_c: stearoyl-lipoteichoic acid synthesis (n=24), unlinked, D-alanine substituted | 24 ATP + 24 D-Alanine + Stearoyllipoteichoic acid (n=24), linked, unsubstituted => 24 PPi + 24 AMP + 48 H+ + Stearoyllipoteichoic acid (n=24), linked, D-alanine substituted | cytosol | - | 1256208_._3_._peg_._2778 | -
rxn10309_c: stearoyl-lipoteichoic acid synthesis (n=24), linked, N-acetylglucosamine substituted | 24 UDP-N-acetylglucosamine + Stearoyllipoteichoic acid (n=24), linked, unsubstituted => 24 UDP + Stearoyllipoteichoic acid (n=24), linked, N-acetyl-D-glucosamine | cytosol | 2.7.8.- | - | -
rxn10192_c: CDP-glycerol:poly(glycerophosphate) glycerophosphotransferase | 45 CDPglycerol + N-Acetyl-beta-D-mannosaminyl-1,4-N-acetyl-D- glucosaminyldiphosphoundecaprenol => 45 CMP + 45 H+ + Prenol-45n teichoic acid | cytosol | 2.7.8.12 | - | -
rxn10193_c: Poly(glycerol-phosphate) alpha-glucosyltransferase | 45 UDP-glucose + Prenol-45n teichoic acid <=> 45 UDP + Prenol-45n teichoic acid-glucose substituted | cytosol | 2.4.1.52 | 1256208_._3_._peg_._1016 or 1256208_._3_._peg_._1017 | -
rxn10191_c: D-alanine-poly(phosphoribitol) ligase | 45 ATP + 45 D-Alanine + Prenol-45n teichoic acid => 45 PPi + 45 AMP + 90 H+ + Prenol-45n teichoic acid-alanine substituted | cytosol | 6.1.1.13 | 1256208_._3_._peg_._2775 and 1256208_._3_._peg_._2776 and 1256208_._3_._peg_._2778 | -
rxn12224_c: 2-octaprenyl-6-methoxyphenol hydroxylase | O2 + 2-Octaprenyl-6-methoxyphenol => H2O + 2-Octaprenyl-6-methoxy-1,4-benzoquinone | cytosol | - | - | -
rxn12225_c: 2-octaprenylphenol hydroxylase | O2 + 2 2-Octaprenylphenol => 2 2-Octaprenyl-6-hydroxyphenol | cytosol | - | - | -
rxn00137_c: Adenosine 3',5'-bisphosphate 3'-phosphohydrolase | H2O + Adenosine 3-5-bisphosphate => Phosphate + AMP | cytosol | 3.1.3.7 | - | -
rxn10197_c: TECA4S | H2O + 30 UDP-glucose + 30 UDP-N-acetyl-D-galactosamine => 30 UDP + 30 H+ + 30 UMP + tcam | cytosol | - | - | -
rxn08815_c: Lysophospholipase L1 (2-acylglycerophosphoglycerol, n-C18:0) (periplasm) | H+ + ocdca + Glycerophosphoglycerol => H2O + 1-Acyl-sn-glycero-3-phosphoglycerol octadecanoyl | cytosol | 3.1.1.5 | - | -
rxn09163_c: Phospholipase A2 (phosphatidylglycerol, n-C18:0) (periplasm) | H+ + ocdca + 1-Acyl-sn-glycero-3-phosphoglycerol octadecanoyl => H2O + Phosphatidylglycerol dioctadecanoyl | cytosol | 3.1.1.4 | - | -
rxn10336_c: stearoyl-cardiolipin synthase | 2 Phosphatidylglycerol dioctadecanoyl => Glycerol + Stearoylcardiolipin (B. subtilis) | cytosol | - | - | -
rxn08843_c: Lysophospholipase L2 (2-acylglycerophosphoethanolamine, n-C18:0) | H+ + Glycerophosphoethanolamine + ocdca => H2O + 2-Acyl-sn-glycero-3-phosphoethanolamine (n-C18:0) | cytosol | 3.1.1.5 | - | -
rxn09135_c: Phospholipase A1 (phosphatidylethanolamine, n-C18:0) (periplasm) | H+ + ocdca + 2-Acyl-sn-glycero-3-phosphoethanolamine (n-C18:0) => H2O + phosphatidylethanolamine dioctadecanoyl | cytosol | 3.1.1.32 | - | -
rxn10284_c: anteisoheptadecanoyl-UDP-glucosyltransferase (monoglucosyl) | UDP-glucose + 1,2-Dianteisoheptadecanoyl-sn-glycerol => UDP + Monoglucosyl-1,2 dianteisoheptadecanoylglycerol | cytosol | - | - | -
rxn10275_c: anteisoheptadecanoyl-UDP-glucosyltransferase (diglucosyl) | UDP-glucose + Monoglucosyl-1,2 dianteisoheptadecanoylglycerol => UDP + Diglucosyl-1,2 dianteisoheptadecanoylglycerol | cytosol | - | - | -
rxn10293_c: anteisoheptadecanoyl-lipoteichoic acid synthesis (n=24), linked, unsubstituted | 24 CDPglycerol + Diglucosyl-1,2 dianteisoheptadecanoylglycerol => 24 CMP + 24 H+ + Anteisoheptadecanoyllipoteichoic acid (n=24), linked, unsubstituted | cytosol | 2.7.8.12 | - | -
rxn10302_c: anteisoheptadecanoyl-lipoteichoic acid synthesis (n=24), linked, glucose substituted | 24 UDP-glucose + Anteisoheptadecanoyllipoteichoic acid (n=24), linked, unsubstituted <=> 24 UDP + Anteisoheptadecanoyllipoteichoic acid (n=24), linked, glucose substituted | cytosol | 2.4.1.52 | 1256208_._3_._peg_._1016 or 1256208_._3_._peg_._1017 | -
rxn10320_c: anteisoheptadecanoyl-lipoteichoic acid synthesis (n=24), unlinked, D-alanine substituted | 24 ATP + 24 D-Alanine + Anteisoheptadecanoyllipoteichoic acid (n=24), linked, unsubstituted => 24 PPi + 24 AMP + 48 H+ + Anteisoheptadecanoyllipoteichoic acid (n=24), linked, D-alanine substituted | cytosol | - | 1256208_._3_._peg_._2778 | -
rxn10311_c: anteisoheptadecanoyl-lipoteichoic acid synthesis (n=24), linked, N-acetylglucosamine substituted | 24 UDP-N-acetylglucosamine + Anteisoheptadecanoyllipoteichoic acid (n=24), linked, unsubstituted => 24 UDP + Anteisoheptadecanoyllipoteichoic acid (n=24), linked, N-acetyl-D-glucosamine | cytosol | 2.7.8.- | - | -
rxn10283_c: isoheptadecanoyl-UDP-glucosyltransferase (monoglucosyl) | UDP-glucose + 1,2-Diisoheptadecanoyl-sn-glycerol => UDP + Monoglucosyl-1,2 diisoheptadecanoylglycerol | cytosol | - | - | -
rxn10274_c: isoheptadecanoyl-UDP-glucosyltransferase (diglucosyl) | UDP-glucose + Monoglucosyl-1,2 diisoheptadecanoylglycerol => UDP + Diglucosyl-1,2 diisoheptadecanoylglycerol | cytosol | - | - | -
rxn10292_c: isoheptadecanoyl-lipoteichoic acid synthesis (n=24), linked, unsubstituted | 24 CDPglycerol + Diglucosyl-1,2 diisoheptadecanoylglycerol => 24 CMP + 24 H+ + Isoheptadecanoyllipoteichoic acid (n=24), linked, unsubstituted | cytosol | 2.7.8.12 | - | -
rxn10301_c: isoheptadecanoyl-lipoteichoic acid synthesis (n=24), linked, glucose substituted | 24 UDP-glucose + Isoheptadecanoyllipoteichoic acid (n=24), linked, unsubstituted <=> 24 UDP + Isoheptadecanoyllipoteichoic acid (n=24), linked, glucose substituted | cytosol | 2.4.1.52 | 1256208_._3_._peg_._1016 or 1256208_._3_._peg_._1017 | -
rxn10319_c: isoheptadecanoyl-lipoteichoic acid synthesis (n=24), unlinked, D-alanine substituted | 24 ATP + 24 D-Alanine + Isoheptadecanoyllipoteichoic acid (n=24), linked, unsubstituted => 24 PPi + 24 AMP + 48 H+ + Isoheptadecanoyllipoteichoic acid (n=24), linked, D-alanine substituted | cytosol | - | 1256208_._3_._peg_._2778 | -
rxn10310_c: isoheptadecanoyl-lipoteichoic acid synthesis (n=24), linked, N-acetylglucosamine substituted | 24 UDP-N-acetylglucosamine + Isoheptadecanoyllipoteichoic acid (n=24), linked, unsubstituted => 24 UDP + Isoheptadecanoyllipoteichoic acid (n=24), linked, N-acetyl-D-glucosamine | cytosol | 2.7.8.- | - | -
rxn00953_c: L-Serine hydro-lyase (adding homocysteine) | L-Serine + Homocysteine <=> H2O + Cystathionine | cytosol | 4.2.1.22 | 1256208_._3_._peg_._1 or 1256208_._3_._peg_._1 | -
rxn00950_c: Cystathionine L-homocysteine-lyase (deaminating) | H2O + Cystathionine => NH3 + Pyruvate + Homocysteine | cytosol | 4.4.1.8 | 1256208_._3_._peg_._1014 | -
rxn11944_c: Methyltransferase | S-Adenosyl-L-methionine + Tetrahydropteroyltri-L-glutamate => S-Adenosyl-homocysteine + H+ + 5-Methyltetrahydropteroyltri-L-glutamate | cytosol | 2.1.1.- | 1256208_._3_._peg_._1799 | -
rxn13661_c: S-adenosylmethione:2-demthylmenaquinone methyltransferase (menaquinone 7) | S-Adenosyl-homocysteine + H+ + Menaquinone 7 => S-Adenosyl-L-methionine + 2dmmq7 | cytosol | - | - | -
rxn05267_c: 1,4-dihydroxy-2-naphthoate octaprenyltransferase | NADH + CO2 + PPi + H+ + 2dmmq7 => NAD + 1-4-Dihydroxy-2-naphthoate + all-trans-Heptaprenyl diphosphate | cytosol | - | - | -
rxn06672_c: biotin-carboxyl-carrier-protein:carbon-dioxide ligase (ADP-forming) | ATP + H2CO3 + Holo-[carboxylase] <=> ADP + Phosphate + H+ + Carboxybiotin-carboxyl-carrier protein | cytosol | 6.3.4.14 | (1256208_._3_._peg_._1915 or 1256208_._3_._peg_._1922) and 1256208_._3_._peg_._1917 | -
rxn06673_c: Acetyl-CoA:carbon-dioxide ligase (ADP-forming) | Acetyl-CoA + Carboxybiotin-carboxyl-carrier protein => Malonyl-CoA + Holo-[carboxylase] | cytosol | 6.4.1.2 | 1256208_._3_._peg_._1169 and 1256208_._3_._peg_._1921 | -
rxn08615_c: glycogen synthase (ADPGlc) | ADPglucose + glycogen(n-1) <=> ADP + Glycogen | cytosol | 2.4.1.21 | 1256208_._3_._peg_._626 | -
rxn05740_c: 1,4-alpha-glucan-branching enzyme | Phosphate + Glycogen <=> Glucose-1-phosphate + glycogen(n-1) | cytosol | - | 1256208_._3_._peg_._1657 | -